One subsystem of ecModel_batch (SysBioChalmers/EnzymeConstrained_humanModels), a genome-scale metabolic model of Homo sapiens: 34 reactions and 99 genes.

reaction | equation | compartment | EC | gene rule | PMID
(arm) | H2O + PPi -> pmet_HMR_3975 | endoplasmic reticulum | - | LHPP or PPA2 or PRUNE1 or PPA1 | -
(No1) | pmet_HMR_3975 [endoplasmic reticulum] + 4.9759e-06 prot_Q9H008 [extracellular] -> H+ [endoplasmic reticulum] + 2 Pi [endoplasmic reticulum] | several | - | LHPP | -
(No2) | pmet_HMR_3975 [endoplasmic reticulum] + 4.9759e-06 prot_Q9H2U2 [extracellular] -> H+ [endoplasmic reticulum] + 2 Pi [endoplasmic reticulum] | several | - | PPA2 | -
(No3) | pmet_HMR_3975 [endoplasmic reticulum] + 4.9759e-06 prot_Q86TP1 [extracellular] -> H+ [endoplasmic reticulum] + 2 Pi [endoplasmic reticulum] | several | - | PRUNE1 | -
(No4) | pmet_HMR_3975 [endoplasmic reticulum] + 4.9759e-06 prot_Q15181 [extracellular] -> H+ [endoplasmic reticulum] + 2 Pi [endoplasmic reticulum] | several | - | PPA1 | -
(arm) | H2O + PPi -> pmet_HMR_3977 | cytosol | - | LHPP or PPA2 or PRUNE1 or PPA1 | -
(No1) | 4.9759e-06 prot_Q9H008 [extracellular] + pmet_HMR_3977 [cytosol] -> H+ [cytosol] + 2 Pi [cytosol] | several | - | LHPP | -
(No2) | 4.9759e-06 prot_Q9H2U2 [extracellular] + pmet_HMR_3977 [cytosol] -> H+ [cytosol] + 2 Pi [cytosol] | several | - | PPA2 | -
(No3) | 4.9759e-06 prot_Q86TP1 [extracellular] + pmet_HMR_3977 [cytosol] -> H+ [cytosol] + 2 Pi [cytosol] | several | - | PRUNE1 | -
(No4) | 4.9759e-06 prot_Q15181 [extracellular] + pmet_HMR_3977 [cytosol] -> H+ [cytosol] + 2 Pi [cytosol] | several | - | PPA1 | -
(arm) | H2O + PPi -> pmet_HMR_3979 | peroxisome | - | LHPP or PPA2 or PRUNE1 or PPA1 | -
(No1) | 4.9759e-06 prot_Q9H008 [extracellular] + pmet_HMR_3979 [peroxisome] -> H+ [peroxisome] + 2 Pi [peroxisome] | several | - | LHPP | -
(No2) | 4.9759e-06 prot_Q9H2U2 [extracellular] + pmet_HMR_3979 [peroxisome] -> H+ [peroxisome] + 2 Pi [peroxisome] | several | - | PPA2 | -
(No3) | 4.9759e-06 prot_Q86TP1 [extracellular] + pmet_HMR_3979 [peroxisome] -> H+ [peroxisome] + 2 Pi [peroxisome] | several | - | PRUNE1 | -
(No4) | 4.9759e-06 prot_Q15181 [extracellular] + pmet_HMR_3979 [peroxisome] -> H+ [peroxisome] + 2 Pi [peroxisome] | several | - | PPA1 | -
(arm) | FADH2 + ubiquinone -> pmet_HMR_6911 | mitochondria | - | ETFB or ETFA or SDHC or ETFDH | -
(No1) | pmet_HMR_6911 [mitochondria] + 3.4125e-06 prot_P38117 [extracellular] -> FAD [mitochondria] + ubiquinol [mitochondria] | several | - | ETFB | -
(No2) | pmet_HMR_6911 [mitochondria] + 3.4125e-06 prot_P13804 [extracellular] -> FAD [mitochondria] + ubiquinol [mitochondria] | several | - | ETFA | -
(No3) | 3.4125e-06 prot_Q99643 [extracellular] + pmet_HMR_6911 [mitochondria] -> FAD [mitochondria] + ubiquinol [mitochondria] | several | - | SDHC | -
(No4) | pmet_HMR_6911 [mitochondria] + 3.4125e-06 prot_Q16134 [extracellular] -> FAD [mitochondria] + ubiquinol [mitochondria] | several | - | ETFDH | -
(arm) | H2O + PPi -> pmet_HMR_6912 | mitochondria | - | LHPP or PPA2 or PRUNE1 or PPA1 | -
(No1) | 4.9759e-06 prot_Q9H008 [extracellular] + pmet_HMR_6912 [mitochondria] -> H+ [mitochondria] + 2 Pi [mitochondria] | several | - | LHPP | -
(No2) | 4.9759e-06 prot_Q9H2U2 [extracellular] + pmet_HMR_6912 [mitochondria] -> H+ [mitochondria] + 2 Pi [mitochondria] | several | - | PPA2 | -
(No3) | 4.9759e-06 prot_Q86TP1 [extracellular] + pmet_HMR_6912 [mitochondria] -> H+ [mitochondria] + 2 Pi [mitochondria] | several | - | PRUNE1 | -
(No4) | 4.9759e-06 prot_Q15181 [extracellular] + pmet_HMR_6912 [mitochondria] -> H+ [mitochondria] + 2 Pi [mitochondria] | several | - | PPA1 | -
(No1) | ADP [mitochondria] + Pi [mitochondria] + 3 H+ [inner mitochondria] + 1.634e-05 prot_O75947 [extracellular] + 1.634e-05 prot_O75964 [extracellular] + 1.634e-05 prot_P00846 [extracellular] + 1.634e-05 prot_P03928 [extracellular] + 1.634e-05 prot_P05496 [extracellular] + 1.634e-05 prot_P06576 [extracellular] + 1.634e-05 prot_P18859 [extracellular] + 1.634e-05 prot_P24539 [extracellular] + 1.634e-05 prot_P25705 [extracellular] + 1.634e-05 prot_P30049 [extracellular] + 1.634e-05 prot_P36542 [extracellular] + 1.634e-05 prot_P48047 [extracellular] + 1.634e-05 prot_P48201 [extracellular] + 1.634e-05 prot_P56134 [extracellular] + 1.634e-05 prot_P56378 [extracellular] + 1.634e-05 prot_P56381 [extracellular] + 1.634e-05 prot_P56385 [extracellular] + 1.634e-05 prot_Q06055 [extracellular] + 1.634e-05 prot_Q96IX5 [extracellular] -> ATP [mitochondria] + 2 H+ [mitochondria] + H2O [mitochondria] | several | - | ATP5F1D and ATP5F1B and ATP5PB and ATP5F1E and ATP5MC2 and ATP5F1A and ATP5MC3 and ATP5PF and ATP5MJ and ATP5MC1 and ATP5F1C and ATP5MG and ATP5PD and ATP5ME and ATP5MK and MT-ATP6 and MT-ATP8 and ATP5MF and ATP5PO | -
(No1) | 5 H+ [mitochondria] + NADH [mitochondria] + ubiquinone [mitochondria] + 0.00010288 prot_O00217 [extracellular] + 0.00010288 prot_O00483 [extracellular] + 0.00010288 prot_O14561 [extracellular] + 0.00010288 prot_O15239 [extracellular] + 0.00010288 prot_O43181 [extracellular] + 0.00010288 prot_O43674 [extracellular] + 0.00010288 prot_O43676 [extracellular] + 0.00010288 prot_O43677 [extracellular] + 0.00010288 prot_O43678 [extracellular] + 0.00010288 prot_O43920 [extracellular] + 0.00010288 prot_O75251 [extracellular] + 0.00010288 prot_O75306 [extracellular] + 0.00010288 prot_O75380 [extracellular] + 0.00010288 prot_O75438 [extracellular] + 0.00010288 prot_O75489 [extracellular] + 0.00010288 prot_O95139 [extracellular] + 0.00010288 prot_O95167 [extracellular] + 0.00010288 prot_O95168 [extracellular] + 0.00010288 prot_O95169 [extracellular] + 0.00010288 prot_O95178 [extracellular] + 0.00010288 prot_O95298 [extracellular] + 0.00010288 prot_O95299 [extracellular] + 0.00010288 prot_O96000 [extracellular] + 0.00010288 prot_P03886 [extracellular] + 0.00010288 prot_P03891 [extracellular] + 0.00010288 prot_P03897 [extracellular] + 0.00010288 prot_P03901 [extracellular] + 0.00010288 prot_P03905 [extracellular] + 0.00010288 prot_P03915 [extracellular] + 0.00010288 prot_P03923 [extracellular] + 0.00010288 prot_P17568 [extracellular] + 0.00010288 prot_P19404 [extracellular] + 0.00010288 prot_P28331 [extracellular] + 0.00010288 prot_P49821 [extracellular] + 0.00010288 prot_P51970 [extracellular] + 0.00010288 prot_P56181 [extracellular] + 0.00010288 prot_P56556 [extracellular] + 0.00010288 prot_Q16718 [extracellular] + 0.00010288 prot_Q16795 [extracellular] + 0.00010288 prot_Q86Y39 [extracellular] + 0.00010288 prot_Q9NX14 [extracellular] + 0.00010288 prot_Q9P0J0 [extracellular] + 0.00010288 prot_Q9UI09 [extracellular] + 0.00010288 prot_Q9Y6M9 [extracellular] -> NAD+ [mitochondria] + ubiquinol [mitochondria] + 4 H+ [inner mitochondria] | several | - | NDUFAB1 and NDUFS1 and NDUFB4 and NDUFB2 and NDUFB7 and NDUFC1 and NDUFS8 and NDUFS7 and NDUFB3 and NDUFA8 and NDUFA1 and NDUFA5 and NDUFA10 and NDUFA2 and NDUFB5 and NDUFA9 and NDUFB10 and NDUFS6 and NDUFB11 and NDUFB9 and NDUFC2 and NDUFS2 and NDUFV3 and NDUFS4 and NDUFB6 and NDUFB8 and NDUFV1 and NDUFS5 and NDUFA3 and NDUFA11 and NDUFV2 and NDUFB1 and NDUFA12 and NDUFA6 and NDUFA13 and COXFA4 and MT-ND6 and MT-ND2 and MT-ND5 and MT-ND3 and MT-ND4 and MT-ND1 and MT-ND4L and NDUFS3 | -
(reversible) (arm) | FAD + ubiquinol -> pmet_HMR_6911_REV | mitochondria | - | ETFB or ETFA or SDHC or ETFDH | -
(reversible) (No1) | 3.4125e-06 prot_P38117 [extracellular] + pmet_HMR_6911_REV [mitochondria] -> FADH2 [mitochondria] + ubiquinone [mitochondria] | several | - | ETFB | -
(reversible) (No2) | 3.4125e-06 prot_P13804 [extracellular] + pmet_HMR_6911_REV [mitochondria] -> FADH2 [mitochondria] + ubiquinone [mitochondria] | several | - | ETFA | -
(reversible) (No3) | 3.4125e-06 prot_Q99643 [extracellular] + pmet_HMR_6911_REV [mitochondria] -> FADH2 [mitochondria] + ubiquinone [mitochondria] | several | - | SDHC | -
(reversible) (No4) | 3.4125e-06 prot_Q16134 [extracellular] + pmet_HMR_6911_REV [mitochondria] -> FADH2 [mitochondria] + ubiquinone [mitochondria] | several | - | ETFDH | -
(No1) | 2 ferricytochrome C [mitochondria] + 2 H+ [mitochondria] + ubiquinol [mitochondria] + 1.9841e-06 prot_O14949 [extracellular] + 1.9841e-06 prot_O14957 [extracellular] + 1.9841e-06 prot_P00156 [extracellular] + 1.9841e-06 prot_P07919 [extracellular] + 1.9841e-06 prot_P08574 [extracellular] + 1.9841e-06 prot_P14927 [extracellular] + 1.9841e-06 prot_P22695 [extracellular] + 1.9841e-06 prot_P31930 [extracellular] + 1.9841e-06 prot_P47985 [extracellular] + 1.9841e-06 prot_Q9UDW1 [extracellular] -> 2 ferrocytochrome C [mitochondria] + ubiquinone [mitochondria] + 4 H+ [inner mitochondria] | several | - | UQCRC1 and UQCR11 and UQCRC2 and UQCRB and UQCRQ and UQCRFS1 and UQCRH and CYC1 and UQCR10 and MT-CYB | -
CYOOm3i (No1) | 4 ferrocytochrome C [mitochondria] + 7.92 H+ [mitochondria] + O2 [mitochondria] + 9.2593e-05 prot_P00395 [extracellular] + 9.2593e-05 prot_P00403 [extracellular] + 9.2593e-05 prot_P00414 [extracellular] + 9.2593e-05 prot_P09669 [extracellular] + 9.2593e-05 prot_P10176 [extracellular] + 9.2593e-05 prot_P10606 [extracellular] + 9.2593e-05 prot_P12074 [extracellular] + 9.2593e-05 prot_P13073 [extracellular] + 9.2593e-05 prot_P14854 [extracellular] + 9.2593e-05 prot_P15954 [extracellular] + 9.2593e-05 prot_P20674 [extracellular] + 9.2593e-05 prot_P24310 [extracellular] + 9.2593e-05 prot_P24311 [extracellular] + 9.2593e-05 prot_Q02221 [extracellular] + 9.2593e-05 prot_Q6YFQ2 [extracellular] + 9.2593e-05 prot_Q7Z4L0 [extracellular] + 9.2593e-05 prot_Q8TF08 [extracellular] + 9.2593e-05 prot_Q96KJ9 [extracellular] -> 4 ferricytochrome C [mitochondria] + 1.96 H2O [mitochondria] + 0.02 O2- [mitochondria] + 4 H+ [inner mitochondria] | several | - | COX6A1 and COX6B1 and COX7C and COX4I2 and COX4I1 and COX7B and COX5B and COX6A2 and COX6B2 and COX7A1 and COX6C and COX7B2 and COX8A and COX5A and COX8C and MT-CO2 and MT-CO1 and MT-CO3 | -

Subsystem: Oxidative phosphorylation